Phosphatidylethanolamine Biosynthesis PE(22:5(4Z,7Z,10Z,13Z,16Z)/18:1(9Z)) (SMP0150818, PW152487)

Organism: Bos taurus
Category: Metabolite Pathway / Metabolic
Propagated by homology from SMP0015758

Description:
Phosphatidylethanolamines (PE) are a class of phospholipids that incorporate a phosphoric acid headgroup into a diacylglycerol backbone. They are the second most abundant phospholipid in eukaryotic cell membranes, and contrary to phosphatidylcholine, it is concentrated with phosphatidylserine in the cell membrane's inner leaflet. In Homo sapiens, there exist two phosphatidylethanolamine biosynthesis pathways. In the visualization, all enzymes that are dark green in colour are membrane-localized. The first pathway synthesizes phosphatidylethanolamine from ethanolamine via the Kennedy pathway. First, the cytosol-localized enzyme choline/ethanolamine kinase catalyzes the conversion of choline into phosphocholine. Second, choline-phosphate cytidylyltransferase, localized to the endoplasmic reticulum membrane, catalyzes the conversion of phosphocholine to CDP-choline. Last, choline/ethanolaminephosphotransferase catalyzes phosphatidylcholine biosynthesis from CDP-choline. It requires either magnesium or manganese ions as cofactors. Phosphatidylethanolamine is also synthesized from phosphatidylserine at the mitochondrial inner membrane by phosphatidylserine decarboxylase. Phosphatidylserine, itself, is synthesized using a base-exchange reaction with phosphatidylcholine. This reaction is catalyzed by phosphatidylserine synthase which is located in the endoplasmic reticulum membrane.

Proteins:
Ethanolamine-phosphate cytidylyltransferase (PCYT2, Q5EA75)

Metabolites:
Adenosine diphosphate; Adenosine triphosphate; Carbon dioxide; CDP-ethanolamine; Choline; Cytidine monophosphate; Cytidine triphosphate; DG(22:5(4Z,7Z,10Z,13Z,16Z)/18:1(9Z)/0:0); Ethanolamine; Hydrogen Ion; L-Serine; O-Phosphoethanolamine; PC(22:5(4Z,7Z,10Z,13Z,16Z)/18:1(9Z)); PE(22:5(4Z,7Z,10Z,13Z,16Z)/18:1(9Z)); Phosphatidylcholine; PS(22:5(4Z,7Z,10Z,13Z,16Z)/18:1(9Z)); Pyrophosphate

Reactions among these elements:
1. Ethanolamine + Adenosine triphosphate => O-Phosphoethanolamine + Adenosine diphosphate + Hydrogen Ion; catalyst: Choline/ethanolamine kinase
2. Cytidine triphosphate + O-Phosphoethanolamine => Pyrophosphate + CDP-ethanolamine; catalyst: Ethanolamine-phosphate cytidylyltransferase (PCYT2)
3. CDP-ethanolamine + DG(22:5(4Z,7Z,10Z,13Z,16Z)/18:1(9Z)/0:0) => Cytidine monophosphate + PE(22:5(4Z,7Z,10Z,13Z,16Z)/18:1(9Z)); catalyst: Choline/ethanolaminephosphotransferase
4. PC(22:5(4Z,7Z,10Z,13Z,16Z)/18:1(9Z)) + L-Serine => Choline + PS(22:5(4Z,7Z,10Z,13Z,16Z)/18:1(9Z)); catalyst: Phosphatidylserine synthase
5. PS(22:5(4Z,7Z,10Z,13Z,16Z)/18:1(9Z)) => PE(22:5(4Z,7Z,10Z,13Z,16Z)/18:1(9Z)) + Carbon dioxide; catalyst: Phosphatidylserine decarboxylase

References:
PMID 19393038, PMID 16305752, PMID 6859873